Streptomycin biosynthesis in Lacticaseibacillus saniviri JCM 17471 = DSM 24301
Subsystem of Lactobacillus saniviri JCM 17471 = DSM 24301 (Tjmoutinho/Lactobacillus), a genome-scale metabolic model of Lacticaseibacillus saniviri JCM 17471 = DSM 24301. It holds 3 reactions and 4 genes.
The model file names no subsystems; reactions are grouped by the subsystem or pathway that their identifiers have in BiGG, VMH, KEGG or MetaCyc, so a group may be only a fragment of its pathway.

1. 1D-myo-Inositol 3-phosphate phosphohydrolase, EC 3.1.3.25
   H2O + Inositol 3-phosphate → Phosphate + L-Inositol  (cytosol)
   Genes: 1293598_._3_._peg_._289

2. ATP:streptomycin 6-phosphotransferase, EC 2.7.1.72
   ATP + Streptomycin ⇌ ADP + Streptomycin 6-phosphate  (cytosol)
   Genes: 1293598_._3_._peg_._1008 or 1293598_._3_._peg_._1009

3. ATP:D-glucose 6-phosphotransferase, EC 2.7.1.1, 2.7.1.2
   ATP + D-Glucose ⇌ ADP + H+ + D-glucose-6-phosphate  (cytosol)
   Genes: 1293598_._3_._peg_._2913